CFT073 (PaulineGHG/aucomana): methylerythritol phosphate pathway II
Organism: an organism or community that the file does not name
9 reactions and 9 genes.

reaction | equation | compartment | EC | gene rule | PMID
2.7.7.60-RXN: 2-C-methyl-D-erythritol 4-phosphate cytidylyltransferase | H+ + 2-C-methyl-D-erythritol 4-phosphate + CTP => 4-(cytidine 5'-diphospho)-2-C-methyl-D-erythritol + diphosphate | cytosol | - | c3314 | -
2.7.1.148-RXN: 4-diphosphocytidyl-2-C-methyl-D-erythritol kinase | 4-(cytidine 5'-diphospho)-2-C-methyl-D-erythritol + ATP => H+ + 2-phospho-4-(cytidine 5'-diphospho)-2-C-methyl-D-erythritol + ADP | cytosol | - | c1666 | -
RXN0-302: 2-C-methyl-D-erythritol 2,4-cyclodiphosphate synthase | 2-phospho-4-(cytidine 5'-diphospho)-2-C-methyl-D-erythritol => 2-C-methyl-D-erythritol-2,4-cyclodiphosphate + CMP | cytosol | - | c3313 | -
RXN0-882: (E)-4-hydroxy-3-methylbut-2-en-1-yl-diphosphate:oxidized ferredoxin oxidoreductase | 2-C-methyl-D-erythritol-2,4-cyclodiphosphate + 2 a reduced ferredoxin [iron-sulfur] cluster + H+ => (E)-4-hydroxy-3-methylbut-2-en-1-yl diphosphate + 2 an oxidized ferredoxin [iron-sulfur] cluster + H2O | cytosol | - | c3037 | -
ISPH2-RXN: IspH protein | (E)-4-hydroxy-3-methylbut-2-en-1-yl diphosphate + 2 a reduced ferredoxin [iron-sulfur] cluster + 2 H+ => isopentenyl diphosphate + 2 an oxidized ferredoxin [iron-sulfur] cluster + H2O | cytosol | - | (c1049) or (c0033) | -
IPPISOM-RXN: Isopentenyl-diphosphate delta-isomerase | isopentenyl diphosphate <=> prenyl diphosphate | cytosol | - | c3467 | -
RXN0-884: IspH protein | (E)-4-hydroxy-3-methylbut-2-en-1-yl diphosphate + 2 a reduced ferredoxin [iron-sulfur] cluster + 2 H+ => 2 an oxidized ferredoxin [iron-sulfur] cluster + H2O + prenyl diphosphate | cytosol | - | (c1049) or (c0033) | -
DXPREDISOM-RXN: 1-Deoxy-D-xylulose-5-phosphate isomeroreductase | 2-C-methyl-D-erythritol 4-phosphate + NADP+ <=> 1-deoxy-D-xylulose 5-phosphate + NADPH + H+ | cytosol | - | predicted_UTI89_C0188_vs_AE014075.1;predicted_EC042_0171_vs_AE014075.1;predicted_ECIAI1_0171_vs_AE014075.1;predicted_EcHS_A0175_vs_AE014075.1;predicted_LF82_0535_vs_AE014075.1 | -
DXS-RXN: 1-deoxy-D-xylulose 5-phosphate synthase | H+ + pyruvate + D-glyceraldehyde 3-phosphate => 1-deoxy-D-xylulose 5-phosphate + CO2 | cytosol | - | c0531 | -